Threonine and Lysine Metabolism in an organism or community that the file does not name
Subsystem of SRR9205944.asm1 (Gibbons-Lab/2021_microbiome_course_data), a genome-scale metabolic model of an organism or community that the file does not name. It holds 15 reactions and 21 genes.
The model file names no subsystems; reactions are grouped by the subsystem or pathway that their identifiers have in BiGG, VMH, KEGG or MetaCyc, so a group may be only a fragment of its pathway.

reaction | equation | compartment | EC | gene rule | PMID
Aspartate kinase | L-Aspartate + ATP <-> 4-Phospho-L-aspartate + ADP | cytosol | 2.7.2.4 | k141_30_8 or k141_48_136 | -
Aspartate-semialdehyde dehydrogenase | L-Aspartate 4-semialdehyde + NADP+ + Phosphate <-> 4-Phospho-L-aspartate + H+ + NADPH | cytosol | 1.2.1.11 | k141_68_65 | -
L-allo-threonine dehydrogenase | L-Allo-threonine + NADP+ <-> L-2-Amino-3-oxobutanoate + H+ + NADPH | cytosol | 1.1.1.381 | k141_42_11 | -
Homoserine dehydrogenase (NADPH) | L-Homoserine + NADP+ <-> L-Aspartate 4-semialdehyde + H+ + NADPH | cytosol | 1.1.1.3 | k141_30_8 | -
Dihydrodipicolinate synthase | L-Aspartate 4-semialdehyde + Pyruvate -> 2,3-Dihydrodipicolinate + 2 H2O + H+ | cytosol | - | k141_36_121 | -
Dihydrodipicolinate reductase (NADPH) | 2,3-Dihydrodipicolinate + H+ + NADPH -> NADP+ + 2,3,4,5-Tetrahydrodipicolinate | cytosol | 1.3.1.26 | k141_118_106 | -
Tetrahydrodipicolinate succinylase | H2O + Succinyl-CoA + 2,3,4,5-Tetrahydrodipicolinate -> CoA + N-Succinyl-2-L-amino-6-oxoheptanedioate | cytosol | 2.3.1.117 | k141_41_19 or k141_48_47 | -
Succinyldiaminopimelate transaminase | 2-Oxoglutarate + N-Succinyl-LL-2,6-diaminoheptanedioate <-> L-Glutamate + N-Succinyl-2-L-amino-6-oxoheptanedioate | cytosol | 2.6.1.17 | k141_113_62 or k141_118_39 or k141_41_124 or k141_41_231 or k141_9_186 | -
Succinyl-diaminopimelate desuccinylase | H2O + N-Succinyl-LL-2,6-diaminoheptanedioate -> LL-2,6-Diaminoheptanedioate + Succinate | cytosol | 3.5.1.18 | k141_131_250 | -
Diaminopimelate epimerase | LL-2,6-Diaminoheptanedioate <-> Meso-2,6-Diaminoheptanedioate | cytosol | 5.1.1.7 | k141_59_12 | -
Diaminopimelate decarboxylase | Meso-2,6-Diaminoheptanedioate + H+ -> CO2 + L-Lysine | cytosol | 4.1.1.20 | k141_48_137 | -
Lysine decarboxylase | H+ + L-Lysine -> 1,5-Diaminopentane + CO2 | cytosol | 4.1.1.18 | k141_57_45 | -
L-allo-Threonine Aldolase | L-Allo-threonine -> Acetaldehyde + Glycine | cytosol | - | k141_112_70 or k141_26_12 | -
Threonine synthase | H2O + O-Phospho-L-homoserine -> Phosphate + L-Threonine | cytosol | 4.2.3.1 | k141_30_10 | -
Threonine aldolase | L-Threonine -> Acetaldehyde + Glycine | cytosol | 4.1.2.48, 4.1.2.5 | k141_112_70 or k141_26_12 or k141_48_17 | -